1121360.3 (emmamglass/ProbioticsAndWomensHealth): Dioxin degradation
Organism: Corynebacterium freiburgense DSM 45254
4 reactions and 1 gene.
The model file names no subsystems; reactions are grouped by the subsystem or pathway that their identifiers have in BiGG, VMH, KEGG or MetaCyc, so a group may be only a fragment of its pathway.
Gene identifiers with a prefix, such as bxb:DR64_8609, appear to be sequence matches in KEGG and can belong to other species.

- 4-Chlorobiphenyl + NADPH + O2 + H+ -> cis-2,3-Dihydro-2,3-dihydroxy-4'-chlorobiphenyl + NADP in the cytosol. rxn03574 (EC 1.14.12.18), encoded by bxb:DR64_8609.
- 4-Chlorobiphenyl + NADH + O2 + H+ -> NAD + cis-2,3-Dihydro-2,3-dihydroxy-4'-chlorobiphenyl in the cytosol. biphenyl,NADH:oxygen oxidoreductase (2,3-hydroxylating) (EC 1.14.12.18), encoded by bxb:DR64_8609.
- Biphenyl + NADH + O2 + H+ -> cis-2,3-Dihydro-2,3-dihydroxybiphenyl + NAD in the cytosol. biphenyl,NADH2:oxygen oxidoreductase (2,3-hydroxylating) (EC 1.14.12.18), encoded by bxb:DR64_8609.
- NADPH + O2 + H+ + Biphenyl -> NADP + cis-2,3-Dihydro-2,3-dihydroxybiphenyl in the cytosol. biphenyl,NADH:oxygen oxidoreductase (2,3-hydroxylating) (EC 1.14.12.18), encoded by bxb:DR64_8609.